SRR9205971.asm1 (Gibbons-Lab/2021_microbiome_course_data): Membrane Lipid Metabolism
Organism: an organism or community that the file does not name
16 reactions and 9 genes.
The model file names no subsystems; reactions are grouped by the subsystem or pathway that their identifiers have in BiGG, VMH, KEGG or MetaCyc, so a group may be only a fragment of its pathway.

1. Acetyl-CoA C-acyltransferase (hexanoyl-CoA) (r) (ACACT3r), EC 2.3.1.9
   Acetyl-CoA + Hexanoyl-CoA (n-C6:0CoA) <-> 3-Oxooctanoyl-CoA + CoA  (cytosol)

2. Acetyl-CoA carboxylase (ACCOAC), EC 6.4.1.2
   Acetyl-CoA + ATP + Bicarbonate -> ADP + H+ + Malonyl CoA + Phosphate  (cytosol)
   Genes: k141_33_102 or k141_33_104 or k141_33_39 or (k141_29_64 and k141_33_102)

3. Malonyl-CoA-ACP transacylase (MCOATA), EC 2.3.1.-, 2.3.1.0, 2.3.1.39, 2.3.1.85, 2.3.1.86
   Acyl carrier protein + Malonyl CoA <-> CoA + Malonyl-[acyl-carrier protein]  (cytosol)
   Genes: k141_73_83 or (k141_14_21 and k141_73_83)

4. Acyl-CoA dehydrogenase (hexanoyl-CoA) (ACOAD2f), EC 1.3.99.3
   FAD + Hexanoyl-CoA (n-C6:0CoA) <-> FADH2 + Trans-Hex-2-enoyl-CoA  (cytosol)
   Genes: k141_65_49

5. Acyl-CoA dehydrogenase (octanoyl-CoA) (ACOAD3f), EC 1.3.3.6, 1.3.8.7, 1.3.8.8, 1.3.99.-, 1.3.99.3
   FAD + Octanoyl-CoA (n-C8:0CoA) <-> FADH2 + Trans-Oct-2-enoyl-CoA  (cytosol)
   Genes: k141_65_49

6. Acyl-CoA dehydrogenase (decanoyl-CoA) (ACOAD4f), EC 1.3.99.3
   Decanoyl-CoA (n-C10:0CoA) + FAD <-> Trans-Dec-2-enoyl-CoA + FADH2  (cytosol)
   Genes: k141_65_49

7. Acyl-CoA dehydrogenase (dodecanoyl-CoA) (ACOAD5f), EC 1.3.3.6, 1.3.8.7, 1.3.8.8, 1.3.99.-, 1.3.99.3
   Dodecanoyl-CoA (n-C12:0CoA) + FAD <-> Trans-Dodec-2-enoyl-CoA + FADH2  (cytosol)
   Genes: k141_65_49

8. Acyl-CoA dehydrogenase (tetradecanoyl-CoA) (ACOAD6f), EC 1.3.3.6, 1.3.8.7, 1.3.8.8, 1.3.8.9, 1.3.99.-, 1.3.99.3
   FAD + Tetradecanoyl-CoA (n-C14:0CoA) <-> FADH2 + Trans-Tetradec-2-enoyl-CoA  (cytosol)
   Genes: k141_65_49

9. 3-cis-2-trans-enoyl-CoA isomerase (CTECOAI6), EC 5.3.3.8
   Tetradecenoyl-CoA (n-C14:1CoA) <-> Trans-Tetradec-2-enoyl-CoA  (cytosol)

10. Acyl-CoA dehydrogenase (hexadecanoyl-CoA) (ACOAD7f), EC 1.3.3.6, 1.3.8.7, 1.3.8.8, 1.3.8.9, 1.3.99.-, 1.3.99.3
   FAD + Palmitoyl-CoA (n-C16:0CoA) <-> FADH2 + Trans-Hexadec-2-enoyl-CoA  (cytosol)
   Genes: k141_65_49

11. Acyl-CoA dehydrogenase (octadecanoyl-CoA) (ACOAD8f)
   FAD + Stearoyl-CoA (n-C18:0CoA) <-> FADH2 + Trans-Octadec-2-enoyl-CoA  (cytosol)
   Genes: k141_65_49

12. Acetyl-CoA C-acyltransferase (3-oxovaleryl-CoA) (VCACT)
   Acetyl-CoA + Propanoyl-CoA <-> 3-Ocopentanoyl-CoA + CoA  (cytosol)

13. 3-hydroxyacyl-CoA dehydrogenase (3-hydroxyacyl-CoA dehydrogenase (3-oxovaleryl-CoA)) (HVCD)
   3-Ocopentanoyl-CoA + H+ + NADH <-> 3-Hydroxypentoyl-CoA + NAD+  (cytosol)

14. 3-hydroxyacyl-CoA dehydratase (3-hydroxypentanoyl-CoA) (VECOAH)
   3-Hydroxypentoyl-CoA <-> H2O + Pent-2-enoyl-CoA  (cytosol)

15. Acyl-CoA dehydrogenase (butanoyl-CoA) (ACOAD1f), EC 1.3.3.6, 1.3.8.1, 1.3.8.7, 1.3.99.-, 1.3.99.3
   Butanoyl-CoA + FAD -> Crotonoyl-CoA + FADH2  (cytosol)
   Genes: k141_65_49

16. Acyl-CoA dehydrogenase (butanoyl-CoA) (ACOAD1fr)
   Crotonoyl-CoA + FADH2 -> Butanoyl-CoA + FAD  (cytosol)
   Genes: k141_65_49 or k141_65_50 or k141_65_51